Organism: Drosophila melanogaster
EC: 2.7.8.41

Reactions catalysed
PG(16:0/16:0) => CDP-DG(16:0/16:0) + CL(16:0/16:0/16:0/16:0)
a CDP-diacylglycerol  + an L-1-phosphatidyl-glycerol  => a Cardiolipin + Cytidine monophosphate
PG(16:0/16:0) + CDP-DG2(00:0/00:0) => CL(16:0/16:0/16:0/16:0) + Cytidine monophosphate
PG(14:0/14:0) + CDP-DG(14:0/14:0) => CL(14:0/14:0/14:0/14:0) + Cytidine monophosphate
PG(14:0/14:0) + CDP-DG(14:0/14:1(9Z)) => CL(14:0/14:0/14:0/14:1(9Z)) + Cytidine monophosphate
PG(14:0/14:0) + CDP-DG(14:0/15:0) => CL(14:0/14:0/14:0/15:0) + Cytidine monophosphate
PG(14:0/14:0) + CDP-DG(14:0/16:0) => CL(14:0/14:0/14:0/16:0) + Cytidine monophosphate
PG(14:0/14:0) + CDP-DG(14:0/16:1(9Z)) => CL(14:0/14:0/14:0/16:1(9Z)) + Cytidine monophosphate
PG(14:0/14:0) + CDP-DG(14:0/18:0) => CL(14:0/14:0/14:0/18:0) + Cytidine monophosphate
PG(14:0/14:0) + CDP-DG(14:0/18:1(9Z)) => CL(14:0/14:0/14:0/18:1(9Z)) + Cytidine monophosphate
PG(14:0/14:0) + CDP-DG(14:0/18:1(11Z)) => CL(14:0/14:0/14:0/18:1(11Z)) + Cytidine monophosphate
PG(14:0/14:0) + CDP-DG(14:0/18:2(9Z,12Z)) => CL(14:0/14:0/14:0/18:2(9Z,12Z)) + Cytidine monophosphate
PG(14:0/14:0) + CDP-DG(14:0/18:3(9Z,12Z,15Z)) => CL(14:0/14:0/14:0/18:3(9Z,12Z,15Z)) + Cytidine monophosphate
PG(14:0/14:0) + CDP-DG(14:0/20:0) => CL(14:0/14:0/14:0/20:0) + Cytidine monophosphate
PG(14:0/14:0) + CDP-DG(14:0/20:1(11Z)) => CL(14:0/14:0/14:0/20:1(11Z)) + Cytidine monophosphate
PG(14:0/14:0) + CDP-DG(14:0/20:4(5Z,8Z,11Z,14Z)) => CL(14:0/14:0/14:0/20:4(5Z,8Z,11Z,14Z)) + Cytidine monophosphate
PG(14:0/14:0) + CDP-DG(14:0/20:4(8Z,11Z,14Z,17Z)) => CL(14:0/14:0/14:0/20:4(8Z,11Z,14Z,17Z)) + Cytidine monophosphate
PG(14:0/14:0) + CDP-DG(14:0/22:0) => CL(14:0/14:0/14:0/22:0) + Cytidine monophosphate
PG(14:0/14:0) + CDP-DG(14:0/22:1(13Z)) => CL(14:0/14:0/14:0/22:1(13Z)) + Cytidine monophosphate
PG(14:0/14:0) + CDP-DG(14:1(9Z)/14:1(9Z)) => CL(14:0/14:0/14:1(9Z)/14:1(9Z)) + Cytidine monophosphate
PG(14:0/14:0) + CDP-DG(14:1(9Z)/15:0) => CL(14:0/14:0/14:1(9Z)/15:0) + Cytidine monophosphate
PG(14:0/14:0) + CDP-DG(14:1(9Z)/16:0) => CL(14:0/14:0/14:1(9Z)/16:0) + Cytidine monophosphate
PG(14:0/14:0) + CDP-DG(14:1(9Z)/16:1(9Z)) => CL(14:0/14:0/14:1(9Z)/16:1(9Z)) + Cytidine monophosphate
PG(14:0/14:0) + CDP-DG(14:1(9Z)/18:0) => CL(14:0/14:0/14:1(9Z)/18:0) + Cytidine monophosphate
PG(14:0/14:0) + CDP-DG(14:1(9Z)/18:1(9Z)) => CL(14:0/14:0/14:1(9Z)/18:1(9Z)) + Cytidine monophosphate
PG(14:0/14:0) + CDP-DG(14:1(9Z)/18:1(11Z)) => CL(14:0/14:0/14:1(9Z)/18:1(11Z)) + Cytidine monophosphate
PG(14:0/14:0) + CDP-DG(14:1(9Z)/18:2(9Z,12Z)) => CL(14:0/14:0/14:1(9Z)/18:2(9Z,12Z)) + Cytidine monophosphate
PG(14:0/14:0) + CDP-DG(14:1(9Z)/18:3(9Z,12Z,15Z)) => CL(14:0/14:0/14:1(9Z)/18:3(9Z,12Z,15Z)) + Cytidine monophosphate
PG(14:0/14:0) + CDP-DG(14:1(9Z)/20:0) => CL(14:0/14:0/14:1(9Z)/20:0) + Cytidine monophosphate
PG(14:0/14:0) + CDP-DG(14:1(9Z)/20:1(11Z)) => CL(14:0/14:0/14:1(9Z)/20:1(11Z)) + Cytidine monophosphate
PG(14:0/14:0) + CDP-DG(14:1(9Z)/20:4(5Z,8Z,11Z,14Z)) => CL(14:0/14:0/14:1(9Z)/20:4(5Z,8Z,11Z,14Z)) + Cytidine monophosphate
PG(14:0/14:0) + CDP-DG(14:1(9Z)/20:4(8Z,11Z,14Z,17Z)) => CL(14:0/14:0/14:1(9Z)/20:4(8Z,11Z,14Z,17Z)) + Cytidine monophosphate
PG(14:0/14:0) + CDP-DG(14:1(9Z)/22:0) => CL(14:0/14:0/14:1(9Z)/22:0) + Cytidine monophosphate
PG(14:0/14:0) + CDP-DG(14:1(9Z)/22:1(13Z)) => CL(14:0/14:0/14:1(9Z)/22:1(13Z)) + Cytidine monophosphate
PG(14:0/14:0) + CDP-DG(15:0/15:0) => CL(14:0/14:0/15:0/15:0) + Cytidine monophosphate
PG(14:0/14:0) + CDP-DG(15:0/16:0) => CL(14:0/14:0/15:0/16:0) + Cytidine monophosphate
PG(14:0/14:0) + CDP-DG(15:0/16:1(9Z)) => CL(14:0/14:0/15:0/16:1(9Z)) + Cytidine monophosphate
PG(14:0/14:0) + CDP-DG(15:0/18:0) => CL(14:0/14:0/15:0/18:0) + Cytidine monophosphate
PG(14:0/14:0) + CDP-DG(15:0/18:1(9Z)) => CL(14:0/14:0/15:0/18:1(9Z)) + Cytidine monophosphate
PG(14:0/14:0) + CDP-DG(15:0/18:1(11Z)) => CL(14:0/14:0/15:0/18:1(11Z)) + Cytidine monophosphate
PG(14:0/14:0) + CDP-DG(15:0/18:2(9Z,12Z)) => CL(14:0/14:0/15:0/18:2(9Z,12Z)) + Cytidine monophosphate
PG(14:0/14:0) + CDP-DG(15:0/18:3(9Z,12Z,15Z)) => CL(14:0/14:0/15:0/18:3(9Z,12Z,15Z)) + Cytidine monophosphate
PG(14:0/14:0) + CDP-DG(15:0/20:0) => CL(14:0/14:0/15:0/20:0) + Cytidine monophosphate
PG(14:0/14:0) + CDP-DG(15:0/20:1(11Z)) => CL(14:0/14:0/15:0/20:1(11Z)) + Cytidine monophosphate
PG(14:0/14:0) + CDP-DG(15:0/20:4(5Z,8Z,11Z,14Z)) => CL(14:0/14:0/15:0/20:4(5Z,8Z,11Z,14Z)) + Cytidine monophosphate
PG(14:0/14:0) + CDP-DG(15:0/20:4(8Z,11Z,14Z,17Z)) => CL(14:0/14:0/15:0/20:4(8Z,11Z,14Z,17Z)) + Cytidine monophosphate
PG(14:0/14:0) + CDP-DG(15:0/22:0) => CL(14:0/14:0/15:0/22:0) + Cytidine monophosphate
PG(14:0/14:0) + CDP-DG(15:0/22:1(13Z)) => CL(14:0/14:0/15:0/22:1(13Z)) + Cytidine monophosphate
PG(14:0/14:0) + CDP-DG(16:0/16:0) => CL(14:0/14:0/16:0/16:0) + Cytidine monophosphate
PG(14:0/14:0) + CDP-DG(16:0/16:1(9Z)) => CL(14:0/14:0/16:0/16:1(9Z)) + Cytidine monophosphate
PG(14:0/14:0) + CDP-DG(16:0/18:0) => CL(14:0/14:0/16:0/18:0) + Cytidine monophosphate
PG(14:0/14:0) + CDP-DG(16:0/18:1(9Z)) => CL(14:0/14:0/16:0/18:1(9Z)) + Cytidine monophosphate
PG(14:0/14:0) + CDP-DG(16:0/18:1(11Z)) => CL(14:0/14:0/16:0/18:1(11Z)) + Cytidine monophosphate
PG(14:0/14:0) + CDP-DG(16:0/18:2(9Z,12Z)) => CL(14:0/14:0/16:0/18:2(9Z,12Z)) + Cytidine monophosphate
PG(14:0/14:0) + CDP-DG(16:0/18:3(9Z,12Z,15Z)) => CL(14:0/14:0/16:0/18:3(9Z,12Z,15Z)) + Cytidine monophosphate
PG(14:0/14:0) + CDP-DG(16:0/20:0) => CL(14:0/14:0/16:0/20:0) + Cytidine monophosphate
PG(14:0/14:0) + CDP-DG(16:0/20:1(11Z)) => CL(14:0/14:0/16:0/20:1(11Z)) + Cytidine monophosphate
PG(14:0/14:0) + CDP-DG(16:0/20:4(5Z,8Z,11Z,14Z)) => CL(14:0/14:0/16:0/20:4(5Z,8Z,11Z,14Z)) + Cytidine monophosphate
PG(14:0/14:0) + CDP-DG(16:0/20:4(8Z,11Z,14Z,17Z)) => CL(14:0/14:0/16:0/20:4(8Z,11Z,14Z,17Z)) + Cytidine monophosphate
PG(14:0/14:0) + CDP-DG(16:0/22:0) => CL(14:0/14:0/16:0/22:0) + Cytidine monophosphate
PG(14:0/14:0) + CDP-DG(16:0/22:1(13Z)) => CL(14:0/14:0/16:0/22:1(13Z)) + Cytidine monophosphate
PG(14:0/14:0) + CDP-DG(16:1(9Z)/16:1(9Z)) => CL(14:0/14:0/16:1(9Z)/16:1(9Z)) + Cytidine monophosphate
PG(14:0/14:0) + CDP-DG(16:1(9Z)/18:0) => CL(14:0/14:0/16:1(9Z)/18:0) + Cytidine monophosphate
PG(14:0/14:0) + CDP-DG(16:1(9Z)/18:1(9Z)) => CL(14:0/14:0/16:1(9Z)/18:1(9Z)) + Cytidine monophosphate
PG(14:0/14:0) + CDP-DG(16:1(9Z)/18:1(11Z)) => CL(14:0/14:0/16:1(9Z)/18:1(11Z)) + Cytidine monophosphate
PG(14:0/14:0) + CDP-DG(16:1(9Z)/18:2(9Z,12Z)) => CL(14:0/14:0/16:1(9Z)/18:2(9Z,12Z)) + Cytidine monophosphate
PG(14:0/14:0) + CDP-DG(16:1(9Z)/18:3(9Z,12Z,15Z)) => CL(14:0/14:0/16:1(9Z)/18:3(9Z,12Z,15Z)) + Cytidine monophosphate
PG(14:0/14:0) + CDP-DG(16:1(9Z)/20:0) => CL(14:0/14:0/16:1(9Z)/20:0) + Cytidine monophosphate
PG(14:0/14:0) + CDP-DG(16:1(9Z)/20:1(11Z)) => CL(14:0/14:0/16:1(9Z)/20:1(11Z)) + Cytidine monophosphate
PG(14:0/14:0) + CDP-DG(16:1(9Z)/20:4(5Z,8Z,11Z,14Z)) => CL(14:0/14:0/16:1(9Z)/20:4(5Z,8Z,11Z,14Z)) + Cytidine monophosphate
PG(14:0/14:0) + CDP-DG(16:1(9Z)/20:4(8Z,11Z,14Z,17Z)) => CL(14:0/14:0/16:1(9Z)/20:4(8Z,11Z,14Z,17Z)) + Cytidine monophosphate
PG(14:0/14:0) + CDP-DG(16:1(9Z)/22:0) => CL(14:0/14:0/16:1(9Z)/22:0) + Cytidine monophosphate
PG(14:0/14:0) + CDP-DG(16:1(9Z)/22:1(13Z)) => CL(14:0/14:0/16:1(9Z)/22:1(13Z)) + Cytidine monophosphate
PG(14:0/14:0) + CDP-DG(18:0/18:0) => CL(14:0/14:0/18:0/18:0) + Cytidine monophosphate
PG(14:0/14:0) + CDP-DG(18:0/18:1(9Z)) => CL(14:0/14:0/18:0/18:1(9Z)) + Cytidine monophosphate
PG(14:0/14:0) + CDP-DG(18:0/18:1(11Z)) => CL(14:0/14:0/18:0/18:1(11Z)) + Cytidine monophosphate
PG(14:0/14:0) + CDP-DG(18:0/18:2(9Z,12Z)) => CL(14:0/14:0/18:0/18:2(9Z,12Z)) + Cytidine monophosphate
PG(14:0/14:0) + CDP-DG(18:0/18:3(9Z,12Z,15Z)) => CL(14:0/14:0/18:0/18:3(9Z,12Z,15Z)) + Cytidine monophosphate
PG(14:0/14:0) + CDP-DG(18:0/20:0) => CL(14:0/14:0/18:0/20:0) + Cytidine monophosphate
PG(14:0/14:0) + CDP-DG(18:0/20:1(11Z)) => CL(14:0/14:0/18:0/20:1(11Z)) + Cytidine monophosphate
PG(14:0/14:0) + CDP-DG(18:0/20:4(5Z,8Z,11Z,14Z)) => CL(14:0/14:0/18:0/20:4(5Z,8Z,11Z,14Z)) + Cytidine monophosphate
PG(14:0/14:0) + CDP-DG(18:0/20:4(8Z,11Z,14Z,17Z)) => CL(14:0/14:0/18:0/20:4(8Z,11Z,14Z,17Z)) + Cytidine monophosphate
PG(14:0/14:0) + CDP-DG(18:0/22:0) => CL(14:0/14:0/18:0/22:0) + Cytidine monophosphate
PG(14:0/14:0) + CDP-DG(18:0/22:1(13Z)) => CL(14:0/14:0/18:0/22:1(13Z)) + Cytidine monophosphate
PG(14:0/14:0) + CDP-DG(18:1(9Z)/18:1(9Z)) => CL(14:0/14:0/18:1(9Z)/18:1(9Z)) + Cytidine monophosphate
PG(14:0/14:0) + CDP-DG(18:1(9Z)/18:1(11Z)) => CL(14:0/14:0/18:1(9Z)/18:1(11Z)) + Cytidine monophosphate
PG(14:0/14:0) + CDP-DG(18:1(9Z)/18:2(9Z,12Z)) => CL(14:0/14:0/18:1(9Z)/18:2(9Z,12Z)) + Cytidine monophosphate
PG(14:0/14:0) + CDP-DG(18:1(9Z)/18:3(9Z,12Z,15Z)) => CL(14:0/14:0/18:1(9Z)/18:3(9Z,12Z,15Z)) + Cytidine monophosphate
PG(14:0/14:0) + CDP-DG(18:1(9Z)/20:0) => CL(14:0/14:0/18:1(9Z)/20:0) + Cytidine monophosphate
PG(14:0/14:0) + CDP-DG(18:1(9Z)/20:1(11Z)) => CL(14:0/14:0/18:1(9Z)/20:1(11Z)) + Cytidine monophosphate
PG(14:0/14:0) + CDP-DG(18:1(9Z)/20:4(5Z,8Z,11Z,14Z)) => CL(14:0/14:0/18:1(9Z)/20:4(5Z,8Z,11Z,14Z)) + Cytidine monophosphate
PG(14:0/14:0) + CDP-DG(18:1(9Z)/20:4(8Z,11Z,14Z,17Z)) => CL(14:0/14:0/18:1(9Z)/20:4(8Z,11Z,14Z,17Z)) + Cytidine monophosphate
PG(14:0/14:0) + CDP-DG(18:1(9Z)/22:0) => CL(14:0/14:0/18:1(9Z)/22:0) + Cytidine monophosphate
PG(14:0/14:0) + CDP-DG(18:1(9Z)/22:1(13Z)) => CL(14:0/14:0/18:1(9Z)/22:1(13Z)) + Cytidine monophosphate
PG(14:0/14:0) + CDP-DG(18:1(11Z)/18:1(11Z)) => CL(14:0/14:0/18:1(11Z)/18:1(11Z)) + Cytidine monophosphate
PG(14:0/14:0) + CDP-DG(18:1(11Z)/18:2(9Z,12Z)) => CL(14:0/14:0/18:1(11Z)/18:2(9Z,12Z)) + Cytidine monophosphate
PG(14:0/14:0) + CDP-DG(18:1(11Z)/18:3(9Z,12Z,15Z)) => CL(14:0/14:0/18:1(11Z)/18:3(9Z,12Z,15Z)) + Cytidine monophosphate
PG(14:0/14:0) + CDP-DG(18:1(11Z)/20:0) => CL(14:0/14:0/18:1(11Z)/20:0) + Cytidine monophosphate
PG(14:0/14:0) + CDP-DG(18:1(11Z)/20:1(11Z)) => CL(14:0/14:0/18:1(11Z)/20:1(11Z)) + Cytidine monophosphate
PG(14:0/14:0) + CDP-DG(18:1(11Z)/20:4(5Z,8Z,11Z,14Z)) => CL(14:0/14:0/18:1(11Z)/20:4(5Z,8Z,11Z,14Z)) + Cytidine monophosphate
PG(14:0/14:0) + CDP-DG(18:1(11Z)/20:4(8Z,11Z,14Z,17Z)) => CL(14:0/14:0/18:1(11Z)/20:4(8Z,11Z,14Z,17Z)) + Cytidine monophosphate
PG(14:0/14:0) + CDP-DG(18:1(11Z)/22:0) => CL(14:0/14:0/18:1(11Z)/22:0) + Cytidine monophosphate
PG(14:0/14:0) + CDP-DG(18:1(11Z)/22:1(13Z)) => CL(14:0/14:0/18:1(11Z)/22:1(13Z)) + Cytidine monophosphate
PG(14:0/14:0) + CDP-DG(18:2(9Z,12Z)/18:2(9Z,12Z)) => CL(14:0/14:0/18:2(9Z,12Z)/18:2(9Z,12Z)) + Cytidine monophosphate
PG(14:0/14:0) + CDP-DG(18:2(9Z,12Z)/18:3(9Z,12Z,15Z)) => CL(14:0/14:0/18:2(9Z,12Z)/18:3(9Z,12Z,15Z)) + Cytidine monophosphate
PG(14:0/14:0) + CDP-DG(18:2(9Z,12Z)/20:0) => CL(14:0/14:0/18:2(9Z,12Z)/20:0) + Cytidine monophosphate
PG(14:0/14:0) + CDP-DG(18:2(9Z,12Z)/20:1(11Z)) => CL(14:0/14:0/18:2(9Z,12Z)/20:1(11Z)) + Cytidine monophosphate
PG(14:0/14:0) + CDP-DG(18:2(9Z,12Z)/20:4(5Z,8Z,11Z,14Z)) => CL(14:0/14:0/18:2(9Z,12Z)/20:4(5Z,8Z,11Z,14Z)) + Cytidine monophosphate
PG(14:0/14:0) + CDP-DG(18:2(9Z,12Z)/20:4(8Z,11Z,14Z,17Z)) => CL(14:0/14:0/18:2(9Z,12Z)/20:4(8Z,11Z,14Z,17Z)) + Cytidine monophosphate
PG(14:0/14:0) + CDP-DG(18:2(9Z,12Z)/22:0) => CL(14:0/14:0/18:2(9Z,12Z)/22:0) + Cytidine monophosphate
PG(14:0/14:0) + CDP-DG(18:2(9Z,12Z)/22:1(13Z)) => CL(14:0/14:0/18:2(9Z,12Z)/22:1(13Z)) + Cytidine monophosphate
PG(14:0/14:0) + CDP-DG(18:3(9Z,12Z,15Z)/18:3(9Z,12Z,15Z)) => CL(14:0/14:0/18:3(9Z,12Z,15Z)/18:3(9Z,12Z,15Z)) + Cytidine monophosphate
PG(14:0/14:0) + CDP-DG(18:3(9Z,12Z,15Z)/20:0) => CL(14:0/14:0/18:3(9Z,12Z,15Z)/20:0) + Cytidine monophosphate
PG(14:0/14:0) + CDP-DG(18:3(9Z,12Z,15Z)/20:1(11Z)) => CL(14:0/14:0/18:3(9Z,12Z,15Z)/20:1(11Z)) + Cytidine monophosphate
PG(14:0/14:0) + CDP-DG(18:3(9Z,12Z,15Z)/20:4(5Z,8Z,11Z,14Z)) => CL(14:0/14:0/18:3(9Z,12Z,15Z)/20:4(5Z,8Z,11Z,14Z)) + Cytidine monophosphate
PG(14:0/14:0) + CDP-DG(18:3(9Z,12Z,15Z)/20:4(8Z,11Z,14Z,17Z)) => CL(14:0/14:0/18:3(9Z,12Z,15Z)/20:4(8Z,11Z,14Z,17Z)) + Cytidine monophosphate
PG(14:0/14:0) + CDP-DG(18:3(9Z,12Z,15Z)/22:0) => CL(14:0/14:0/18:3(9Z,12Z,15Z)/22:0) + Cytidine monophosphate
PG(14:0/14:0) + CDP-DG(18:3(9Z,12Z,15Z)/22:1(13Z)) => CL(14:0/14:0/18:3(9Z,12Z,15Z)/22:1(13Z)) + Cytidine monophosphate
PG(14:0/14:0) + CDP-DG(20:0/20:0) => CL(14:0/14:0/20:0/20:0) + Cytidine monophosphate
PG(14:0/14:0) + CDP-DG(20:0/20:1(11Z)) => CL(14:0/14:0/20:0/20:1(11Z)) + Cytidine monophosphate
PG(14:0/14:0) + CDP-DG(20:0/20:4(5Z,8Z,11Z,14Z)) => CL(14:0/14:0/20:0/20:4(5Z,8Z,11Z,14Z)) + Cytidine monophosphate
PG(14:0/14:0) + CDP-DG(20:0/20:4(8Z,11Z,14Z,17Z)) => CL(14:0/14:0/20:0/20:4(8Z,11Z,14Z,17Z)) + Cytidine monophosphate
PG(14:0/14:0) + CDP-DG(20:0/22:0) => CL(14:0/14:0/20:0/22:0) + Cytidine monophosphate
PG(14:0/14:0) + CDP-DG(20:0/22:1(13Z)) => CL(14:0/14:0/20:0/22:1(13Z)) + Cytidine monophosphate
PG(14:0/14:0) + CDP-DG(20:1(11Z)/20:1(11Z)) => CL(14:0/14:0/20:1(11Z)/20:1(11Z)) + Cytidine monophosphate
PG(14:0/14:0) + CDP-DG(20:1(11Z)/20:4(5Z,8Z,11Z,14Z)) => CL(14:0/14:0/20:1(11Z)/20:4(5Z,8Z,11Z,14Z)) + Cytidine monophosphate
PG(14:0/14:0) + CDP-DG(20:1(11Z)/20:4(8Z,11Z,14Z,17Z)) => CL(14:0/14:0/20:1(11Z)/20:4(8Z,11Z,14Z,17Z)) + Cytidine monophosphate
PG(14:0/14:0) + CDP-DG(20:1(11Z)/22:0) => CL(14:0/14:0/20:1(11Z)/22:0) + Cytidine monophosphate
PG(14:0/14:0) + CDP-DG(20:1(11Z)/22:1(13Z)) => CL(14:0/14:0/20:1(11Z)/22:1(13Z)) + Cytidine monophosphate
PG(14:0/14:0) + CDP-DG(20:4(5Z,8Z,11Z,14Z)/20:4(5Z,8Z,11Z,14Z)) => CL(14:0/14:0/20:4(5Z,8Z,11Z,14Z)/20:4(5Z,8Z,11Z,14Z)) + Cytidine monophosphate
PG(14:0/14:0) + CDP-DG(20:4(5Z,8Z,11Z,14Z)/20:4(8Z,11Z,14Z,17Z)) => CL(14:0/14:0/20:4(5Z,8Z,11Z,14Z)/20:4(8Z,11Z,14Z,17Z)) + Cytidine monophosphate
PG(14:0/14:0) + CDP-DG(20:4(5Z,8Z,11Z,14Z)/22:0) => CL(14:0/14:0/20:4(5Z,8Z,11Z,14Z)/22:0) + Cytidine monophosphate
PG(14:0/14:0) + CDP-DG(20:4(5Z,8Z,11Z,14Z)/22:1(13Z)) => CL(14:0/14:0/20:4(5Z,8Z,11Z,14Z)/22:1(13Z)) + Cytidine monophosphate
PG(14:0/14:0) + CDP-DG(20:4(8Z,11Z,14Z,17Z)/20:4(8Z,11Z,14Z,17Z)) => CL(14:0/14:0/20:4(8Z,11Z,14Z,17Z)/20:4(8Z,11Z,14Z,17Z)) + Cytidine monophosphate
PG(14:0/14:0) + CDP-DG(20:4(8Z,11Z,14Z,17Z)/22:0) => CL(14:0/14:0/20:4(8Z,11Z,14Z,17Z)/22:0) + Cytidine monophosphate
PG(14:0/14:0) + CDP-DG(20:4(8Z,11Z,14Z,17Z)/22:1(13Z)) => CL(14:0/14:0/20:4(8Z,11Z,14Z,17Z)/22:1(13Z)) + Cytidine monophosphate
PG(14:0/14:0) + CDP-DG(22:0/22:0) => CL(14:0/14:0/22:0/22:0) + Cytidine monophosphate
PG(14:0/14:0) + CDP-DG(22:0/22:1(13Z)) => CL(14:0/14:0/22:0/22:1(13Z)) + Cytidine monophosphate
PG(14:0/14:0) + CDP-DG(22:1(13Z)/22:1(13Z)) => CL(14:0/14:0/22:1(13Z)/22:1(13Z)) + Cytidine monophosphate
PG(14:0/14:1(9Z)) + CDP-DG(14:1(9Z)/14:1(9Z)) => CL(14:0/14:1(9Z)/14:1(9Z)/14:1(9Z)) + Cytidine monophosphate
PG(14:0/14:1(9Z)) + CDP-DG(14:1(9Z)/15:0) => CL(14:0/14:1(9Z)/14:1(9Z)/15:0) + Cytidine monophosphate
PG(14:0/14:1(9Z)) + CDP-DG(14:1(9Z)/16:0) => CL(14:0/14:1(9Z)/14:1(9Z)/16:0) + Cytidine monophosphate
PG(14:0/14:1(9Z)) + CDP-DG(14:1(9Z)/16:1(9Z)) => CL(14:0/14:1(9Z)/14:1(9Z)/16:1(9Z)) + Cytidine monophosphate
PG(14:0/14:1(9Z)) + CDP-DG(14:1(9Z)/18:0) => CL(14:0/14:1(9Z)/14:1(9Z)/18:0) + Cytidine monophosphate
PG(14:0/14:1(9Z)) + CDP-DG(14:1(9Z)/18:1(9Z)) => CL(14:0/14:1(9Z)/14:1(9Z)/18:1(9Z)) + Cytidine monophosphate
PG(14:0/14:1(9Z)) + CDP-DG(14:1(9Z)/18:1(11Z)) => CL(14:0/14:1(9Z)/14:1(9Z)/18:1(11Z)) + Cytidine monophosphate
PG(14:0/14:1(9Z)) + CDP-DG(14:1(9Z)/18:2(9Z,12Z)) => CL(14:0/14:1(9Z)/14:1(9Z)/18:2(9Z,12Z)) + Cytidine monophosphate
PG(14:0/14:1(9Z)) + CDP-DG(14:1(9Z)/18:3(9Z,12Z,15Z)) => CL(14:0/14:1(9Z)/14:1(9Z)/18:3(9Z,12Z,15Z)) + Cytidine monophosphate
PG(14:0/14:1(9Z)) + CDP-DG(14:1(9Z)/20:0) => CL(14:0/14:1(9Z)/14:1(9Z)/20:0) + Cytidine monophosphate
PG(14:0/14:1(9Z)) + CDP-DG(14:1(9Z)/20:1(11Z)) => CL(14:0/14:1(9Z)/14:1(9Z)/20:1(11Z)) + Cytidine monophosphate
PG(14:0/14:1(9Z)) + CDP-DG(14:1(9Z)/20:4(5Z,8Z,11Z,14Z)) => CL(14:0/14:1(9Z)/14:1(9Z)/20:4(5Z,8Z,11Z,14Z)) + Cytidine monophosphate
PG(14:0/14:1(9Z)) + CDP-DG(14:1(9Z)/20:4(8Z,11Z,14Z,17Z)) => CL(14:0/14:1(9Z)/14:1(9Z)/20:4(8Z,11Z,14Z,17Z)) + Cytidine monophosphate
PG(14:0/14:1(9Z)) + CDP-DG(14:1(9Z)/22:0) => CL(14:0/14:1(9Z)/14:1(9Z)/22:0) + Cytidine monophosphate
PG(14:0/14:1(9Z)) + CDP-DG(14:1(9Z)/22:1(13Z)) => CL(14:0/14:1(9Z)/14:1(9Z)/22:1(13Z)) + Cytidine monophosphate
PG(14:0/14:1(9Z)) + CDP-DG(15:0/15:0) => CL(14:0/14:1(9Z)/15:0/15:0) + Cytidine monophosphate
PG(14:0/14:1(9Z)) + CDP-DG(15:0/16:0) => CL(14:0/14:1(9Z)/15:0/16:0) + Cytidine monophosphate
PG(14:0/14:1(9Z)) + CDP-DG(15:0/16:1(9Z)) => CL(14:0/14:1(9Z)/15:0/16:1(9Z)) + Cytidine monophosphate
PG(14:0/14:1(9Z)) + CDP-DG(15:0/18:0) => CL(14:0/14:1(9Z)/15:0/18:0) + Cytidine monophosphate
PG(14:0/14:1(9Z)) + CDP-DG(15:0/18:1(9Z)) => CL(14:0/14:1(9Z)/15:0/18:1(9Z)) + Cytidine monophosphate
PG(14:0/14:1(9Z)) + CDP-DG(15:0/18:1(11Z)) => CL(14:0/14:1(9Z)/15:0/18:1(11Z)) + Cytidine monophosphate
PG(14:0/14:1(9Z)) + CDP-DG(15:0/18:2(9Z,12Z)) => CL(14:0/14:1(9Z)/15:0/18:2(9Z,12Z)) + Cytidine monophosphate
PG(14:0/14:1(9Z)) + CDP-DG(15:0/18:3(9Z,12Z,15Z)) => CL(14:0/14:1(9Z)/15:0/18:3(9Z,12Z,15Z)) + Cytidine monophosphate
PG(14:0/14:1(9Z)) + CDP-DG(15:0/20:0) => CL(14:0/14:1(9Z)/15:0/20:0) + Cytidine monophosphate
PG(14:0/14:1(9Z)) + CDP-DG(15:0/20:1(11Z)) => CL(14:0/14:1(9Z)/15:0/20:1(11Z)) + Cytidine monophosphate
PG(14:0/14:1(9Z)) + CDP-DG(15:0/20:4(5Z,8Z,11Z,14Z)) => CL(14:0/14:1(9Z)/15:0/20:4(5Z,8Z,11Z,14Z)) + Cytidine monophosphate
PG(14:0/14:1(9Z)) + CDP-DG(15:0/20:4(8Z,11Z,14Z,17Z)) => CL(14:0/14:1(9Z)/15:0/20:4(8Z,11Z,14Z,17Z)) + Cytidine monophosphate
PG(14:0/14:1(9Z)) + CDP-DG(15:0/22:0) => CL(14:0/14:1(9Z)/15:0/22:0) + Cytidine monophosphate
PG(14:0/14:1(9Z)) + CDP-DG(15:0/22:1(13Z)) => CL(14:0/14:1(9Z)/15:0/22:1(13Z)) + Cytidine monophosphate
PG(14:0/14:1(9Z)) + CDP-DG(16:0/16:0) => CL(14:0/14:1(9Z)/16:0/16:0) + Cytidine monophosphate
PG(14:0/14:1(9Z)) + CDP-DG(16:0/16:1(9Z)) => CL(14:0/14:1(9Z)/16:0/16:1(9Z)) + Cytidine monophosphate
PG(14:0/14:1(9Z)) + CDP-DG(16:0/18:0) => CL(14:0/14:1(9Z)/16:0/18:0) + Cytidine monophosphate
PG(14:0/14:1(9Z)) + CDP-DG(16:0/18:1(9Z)) => CL(14:0/14:1(9Z)/16:0/18:1(9Z)) + Cytidine monophosphate
PG(14:0/14:1(9Z)) + CDP-DG(16:0/18:1(11Z)) => CL(14:0/14:1(9Z)/16:0/18:1(11Z)) + Cytidine monophosphate
PG(14:0/14:1(9Z)) + CDP-DG(16:0/18:2(9Z,12Z)) => CL(14:0/14:1(9Z)/16:0/18:2(9Z,12Z)) + Cytidine monophosphate
PG(14:0/14:1(9Z)) + CDP-DG(16:0/18:3(9Z,12Z,15Z)) => CL(14:0/14:1(9Z)/16:0/18:3(9Z,12Z,15Z)) + Cytidine monophosphate
PG(14:0/14:1(9Z)) + CDP-DG(16:0/20:0) => CL(14:0/14:1(9Z)/16:0/20:0) + Cytidine monophosphate
PG(14:0/14:1(9Z)) + CDP-DG(16:0/20:1(11Z)) => CL(14:0/14:1(9Z)/16:0/20:1(11Z)) + Cytidine monophosphate
PG(14:0/14:1(9Z)) + CDP-DG(16:0/20:4(5Z,8Z,11Z,14Z)) => CL(14:0/14:1(9Z)/16:0/20:4(5Z,8Z,11Z,14Z)) + Cytidine monophosphate
PG(14:0/14:1(9Z)) + CDP-DG(16:0/20:4(8Z,11Z,14Z,17Z)) => CL(14:0/14:1(9Z)/16:0/20:4(8Z,11Z,14Z,17Z)) + Cytidine monophosphate
PG(14:0/14:1(9Z)) + CDP-DG(16:0/22:0) => CL(14:0/14:1(9Z)/16:0/22:0) + Cytidine monophosphate
PG(14:0/14:1(9Z)) + CDP-DG(16:0/22:1(13Z)) => CL(14:0/14:1(9Z)/16:0/22:1(13Z)) + Cytidine monophosphate
PG(14:0/14:1(9Z)) + CDP-DG(16:1(9Z)/16:1(9Z)) => CL(14:0/14:1(9Z)/16:1(9Z)/16:1(9Z)) + Cytidine monophosphate
PG(14:0/14:1(9Z)) + CDP-DG(16:1(9Z)/18:0) => CL(14:0/14:1(9Z)/16:1(9Z)/18:0) + Cytidine monophosphate
PG(14:0/14:1(9Z)) + CDP-DG(16:1(9Z)/18:1(9Z)) => CL(14:0/14:1(9Z)/16:1(9Z)/18:1(9Z)) + Cytidine monophosphate
PG(14:0/14:1(9Z)) + CDP-DG(16:1(9Z)/18:1(11Z)) => CL(14:0/14:1(9Z)/16:1(9Z)/18:1(11Z)) + Cytidine monophosphate
PG(14:0/14:1(9Z)) + CDP-DG(16:1(9Z)/18:2(9Z,12Z)) => CL(14:0/14:1(9Z)/16:1(9Z)/18:2(9Z,12Z)) + Cytidine monophosphate
PG(14:0/14:1(9Z)) + CDP-DG(16:1(9Z)/18:3(9Z,12Z,15Z)) => CL(14:0/14:1(9Z)/16:1(9Z)/18:3(9Z,12Z,15Z)) + Cytidine monophosphate
PG(14:0/14:1(9Z)) + CDP-DG(16:1(9Z)/20:0) => CL(14:0/14:1(9Z)/16:1(9Z)/20:0) + Cytidine monophosphate
PG(14:0/14:1(9Z)) + CDP-DG(16:1(9Z)/20:1(11Z)) => CL(14:0/14:1(9Z)/16:1(9Z)/20:1(11Z)) + Cytidine monophosphate
PG(14:0/14:1(9Z)) + CDP-DG(16:1(9Z)/20:4(5Z,8Z,11Z,14Z)) => CL(14:0/14:1(9Z)/16:1(9Z)/20:4(5Z,8Z,11Z,14Z)) + Cytidine monophosphate
PG(14:0/14:1(9Z)) + CDP-DG(16:1(9Z)/20:4(8Z,11Z,14Z,17Z)) => CL(14:0/14:1(9Z)/16:1(9Z)/20:4(8Z,11Z,14Z,17Z)) + Cytidine monophosphate
PG(14:0/14:1(9Z)) + CDP-DG(16:1(9Z)/22:0) => CL(14:0/14:1(9Z)/16:1(9Z)/22:0) + Cytidine monophosphate
PG(14:0/14:1(9Z)) + CDP-DG(16:1(9Z)/22:1(13Z)) => CL(14:0/14:1(9Z)/16:1(9Z)/22:1(13Z)) + Cytidine monophosphate
PG(14:0/14:1(9Z)) + CDP-DG(18:0/18:0) => CL(14:0/14:1(9Z)/18:0/18:0) + Cytidine monophosphate
PG(14:0/14:1(9Z)) + CDP-DG(18:0/18:1(9Z)) => CL(14:0/14:1(9Z)/18:0/18:1(9Z)) + Cytidine monophosphate
PG(14:0/14:1(9Z)) + CDP-DG(18:0/18:1(11Z)) => CL(14:0/14:1(9Z)/18:0/18:1(11Z)) + Cytidine monophosphate
PG(14:0/14:1(9Z)) + CDP-DG(18:0/18:2(9Z,12Z)) => CL(14:0/14:1(9Z)/18:0/18:2(9Z,12Z)) + Cytidine monophosphate
PG(14:0/14:1(9Z)) + CDP-DG(18:0/18:3(9Z,12Z,15Z)) => CL(14:0/14:1(9Z)/18:0/18:3(9Z,12Z,15Z)) + Cytidine monophosphate
PG(14:0/14:1(9Z)) + CDP-DG(18:0/20:0) => CL(14:0/14:1(9Z)/18:0/20:0) + Cytidine monophosphate
PG(14:0/14:1(9Z)) + CDP-DG(18:0/20:1(11Z)) => CL(14:0/14:1(9Z)/18:0/20:1(11Z)) + Cytidine monophosphate
PG(14:0/14:1(9Z)) + CDP-DG(18:0/20:4(5Z,8Z,11Z,14Z)) => CL(14:0/14:1(9Z)/18:0/20:4(5Z,8Z,11Z,14Z)) + Cytidine monophosphate
PG(14:0/14:1(9Z)) + CDP-DG(18:0/20:4(8Z,11Z,14Z,17Z)) => CL(14:0/14:1(9Z)/18:0/20:4(8Z,11Z,14Z,17Z)) + Cytidine monophosphate
PG(14:0/14:1(9Z)) + CDP-DG(18:0/22:0) => CL(14:0/14:1(9Z)/18:0/22:0) + Cytidine monophosphate
PG(14:0/14:1(9Z)) + CDP-DG(18:0/22:1(13Z)) => CL(14:0/14:1(9Z)/18:0/22:1(13Z)) + Cytidine monophosphate
PG(14:0/14:1(9Z)) + CDP-DG(18:1(9Z)/18:1(9Z)) => CL(14:0/14:1(9Z)/18:1(9Z)/18:1(9Z)) + Cytidine monophosphate
PG(14:0/14:1(9Z)) + CDP-DG(18:1(9Z)/18:1(11Z)) => CL(14:0/14:1(9Z)/18:1(9Z)/18:1(11Z)) + Cytidine monophosphate
PG(14:0/14:1(9Z)) + CDP-DG(18:1(9Z)/18:2(9Z,12Z)) => CL(14:0/14:1(9Z)/18:1(9Z)/18:2(9Z,12Z)) + Cytidine monophosphate
PG(14:0/14:1(9Z)) + CDP-DG(18:1(9Z)/18:3(9Z,12Z,15Z)) => CL(14:0/14:1(9Z)/18:1(9Z)/18:3(9Z,12Z,15Z)) + Cytidine monophosphate
PG(14:0/14:1(9Z)) + CDP-DG(18:1(9Z)/20:0) => CL(14:0/14:1(9Z)/18:1(9Z)/20:0) + Cytidine monophosphate
PG(14:0/14:1(9Z)) + CDP-DG(18:1(9Z)/20:1(11Z)) => CL(14:0/14:1(9Z)/18:1(9Z)/20:1(11Z)) + Cytidine monophosphate
PG(14:0/14:1(9Z)) + CDP-DG(18:1(9Z)/20:4(5Z,8Z,11Z,14Z)) => CL(14:0/14:1(9Z)/18:1(9Z)/20:4(5Z,8Z,11Z,14Z)) + Cytidine monophosphate
PG(14:0/14:1(9Z)) + CDP-DG(18:1(9Z)/20:4(8Z,11Z,14Z,17Z)) => CL(14:0/14:1(9Z)/18:1(9Z)/20:4(8Z,11Z,14Z,17Z)) + Cytidine monophosphate
PG(14:0/14:1(9Z)) + CDP-DG(18:1(9Z)/22:0) => CL(14:0/14:1(9Z)/18:1(9Z)/22:0) + Cytidine monophosphate
PG(14:0/14:1(9Z)) + CDP-DG(18:1(9Z)/22:1(13Z)) => CL(14:0/14:1(9Z)/18:1(9Z)/22:1(13Z)) + Cytidine monophosphate
PG(14:0/14:1(9Z)) + CDP-DG(18:1(11Z)/18:1(11Z)) => CL(14:0/14:1(9Z)/18:1(11Z)/18:1(11Z)) + Cytidine monophosphate
PG(14:0/14:1(9Z)) + CDP-DG(18:1(11Z)/18:2(9Z,12Z)) => CL(14:0/14:1(9Z)/18:1(11Z)/18:2(9Z,12Z)) + Cytidine monophosphate
PG(14:0/14:1(9Z)) + CDP-DG(18:1(11Z)/18:3(9Z,12Z,15Z)) => CL(14:0/14:1(9Z)/18:1(11Z)/18:3(9Z,12Z,15Z)) + Cytidine monophosphate
PG(14:0/14:1(9Z)) + CDP-DG(18:1(11Z)/20:0) => CL(14:0/14:1(9Z)/18:1(11Z)/20:0) + Cytidine monophosphate
PG(14:0/14:1(9Z)) + CDP-DG(18:1(11Z)/20:1(11Z)) => CL(14:0/14:1(9Z)/18:1(11Z)/20:1(11Z)) + Cytidine monophosphate
PG(14:0/14:1(9Z)) + CDP-DG(18:1(11Z)/20:4(5Z,8Z,11Z,14Z)) => CL(14:0/14:1(9Z)/18:1(11Z)/20:4(5Z,8Z,11Z,14Z)) + Cytidine monophosphate
PG(14:0/14:1(9Z)) + CDP-DG(18:1(11Z)/20:4(8Z,11Z,14Z,17Z)) => CL(14:0/14:1(9Z)/18:1(11Z)/20:4(8Z,11Z,14Z,17Z)) + Cytidine monophosphate
PG(14:0/14:1(9Z)) + CDP-DG(18:1(11Z)/22:0) => CL(14:0/14:1(9Z)/18:1(11Z)/22:0) + Cytidine monophosphate
PG(14:0/14:1(9Z)) + CDP-DG(18:1(11Z)/22:1(13Z)) => CL(14:0/14:1(9Z)/18:1(11Z)/22:1(13Z)) + Cytidine monophosphate
PG(14:0/14:1(9Z)) + CDP-DG(18:2(9Z,12Z)/18:2(9Z,12Z)) => CL(14:0/14:1(9Z)/18:2(9Z,12Z)/18:2(9Z,12Z)) + Cytidine monophosphate
PG(14:0/14:1(9Z)) + CDP-DG(18:2(9Z,12Z)/18:3(9Z,12Z,15Z)) => CL(14:0/14:1(9Z)/18:2(9Z,12Z)/18:3(9Z,12Z,15Z)) + Cytidine monophosphate
PG(14:0/14:1(9Z)) + CDP-DG(18:2(9Z,12Z)/20:0) => CL(14:0/14:1(9Z)/18:2(9Z,12Z)/20:0) + Cytidine monophosphate

Enzyme or complex: Cardiolipin synthase (Probable cardiolipin synthase (CMP-forming), CLS, UniProt Q9VBN4) (part 1 of 20)